1262833.0 (lanl/friendlyNets): Synthesis and degradation of ketone bodies
Organism: Clostridium sp. CAG:710
3 reactions.
The model file names no subsystems; reactions are grouped by the subsystem or pathway that their identifiers have in BiGG, VMH, KEGG or MetaCyc, so a group may be only a fragment of its pathway.

reaction | equation | compartment | EC | gene rule | PMID
rxn01454_c0: acetyl-CoA:acetoacetyl-CoA C-acetyltransferase (thioester-hydrolysing, carboxymethyl-forming) | H2O + Acetyl-CoA + Acetoacetyl-CoA → HMG-CoA + CoA + H+ | cytosol | 2.3.3.10, 4.1.3.5 | - | -
rxn00290_c0: succinyl-CoA:acetoacetate CoA-transferase | Succinate + Acetoacetyl-CoA → Succinyl-CoA + Acetoacetate | cytosol | 2.8.3.5 | - | -
rxn00991_c0: (S)-3-hydroxy-3-methylglutaryl-CoA acetoacetate-lyase (acetyl-CoA-forming) | Acetyl-CoA + Acetoacetate → HMG-CoA | cytosol | 4.1.3.4 | - | -